One subsystem of Lactobacillus plantarum strain PC520 (Tjmoutinho/Lactobacillus), a genome-scale metabolic model of Lactiplantibacillus plantarum: 11 reactions and 8 genes.
The model file names no subsystems; reactions are grouped by the subsystem or pathway that their identifiers have in BiGG, VMH, KEGG or MetaCyc, so a group may be only a fragment of its pathway.

1. ATP:pantothenate 4'-phosphotransferase, EC 2.7.1.33
   ATP + PAN <=> ADP + H+ + 4-phosphopantothenate  (cytosol)
   Genes: 1590_._601_._peg_._1172 or 1590_._601_._peg_._1172

2. (R)-4'-Phosphopantothenate:L-cysteine ligase, EC 6.3.2.5
   CTP + L-Cysteine + 4-phosphopantothenate => PPi + CMP + 2 H+ + (R)-4'-Phosphopantothenoyl-L-cysteine  (cytosol)
   Genes: 1590_._601_._peg_._1899

3. ATP:pantothenate 4'-phosphotransferase, EC 2.7.1.33
   ATP + N-Pantothenoylcysteine <=> ADP + H+ + (R)-4'-Phosphopantothenoyl-L-cysteine  (cytosol)
   Genes: 1590_._601_._peg_._1172

4. N-[(R)-4'-Phosphopantothenoyl]-L-cysteine carboxy-lyase, EC 4.1.1.36
   H+ + (R)-4'-Phosphopantothenoyl-L-cysteine => CO2 + Phosphopantetheine  (cytosol)
   Genes: 1590_._601_._peg_._1899 and 1590_._601_._peg_._1899

5. ATP:pantetheine-4'-phosphate adenylyltransferase, EC 2.7.7.3
   ATP + Phosphopantetheine <=> PPi + Dephospho-CoA  (cytosol)
   Genes: 1590_._601_._peg_._2351

6. ATP:dephospho-CoA 3'-phosphotransferase, EC 2.7.1.24
   ATP + Dephospho-CoA => ADP + CoA + H+  (cytosol)
   Genes: 1590_._601_._peg_._1805

7. ATP:pantothenate 4'-phosphotransferase, EC 2.7.1.33, 2.7.1.34
   ATP + Pantetheine <=> ADP + H+ + Phosphopantetheine  (cytosol)
   Genes: 1590_._601_._peg_._1172

8. (R)-4'-Phosphopantothenate:L-cysteine ligase, EC 6.3.2.5, 6.3.2.51
   ATP + L-Cysteine + 4-phosphopantothenate => PPi + AMP + 2 H+ + (R)-4'-Phosphopantothenoyl-L-cysteine  (cytosol)
   Genes: 1590_._601_._peg_._1899

9. (R)-Pantoate:NADP+ 2-oxidoreductase, EC 1.1.1.169
   NADP + Pantoate <=> NADPH + H+ + 2-Dehydropantoate  (cytosol)
   Genes: (1590_._601_._peg_._2701 or 1590_._601_._peg_._2703 or 1590_._601_._peg_._2920) or (1590_._601_._peg_._2701 or 1590_._601_._peg_._2703 or 1590_._601_._peg_._2920)

10. 5,10-Methylenetetrahydrofolate:3-methyl-2-oxobutanoate hydroxymethyltransferase, EC 2.1.2.11
   H2O + 3-Methyl-2-oxobutanoate + 5-10-Methylenetetrahydrofolate <=> Tetrahydrofolate + 2-Dehydropantoate  (cytosol)
   Genes: 1590_._601_._peg_._2858

11. CoA:apo-[acyl-carrier-protein] pantetheinephosphotransferase, EC 2.7.8.-, 2.7.8.7
   CoA + apo-ACP => Adenosine 3-5-bisphosphate + ACP  (cytosol)

Genes: 1590_._601_._peg_._1899, 1590_._601_._peg_._1805, 1590_._601_._peg_._2351, 1590_._601_._peg_._1172, 1590_._601_._peg_._2701, 1590_._601_._peg_._2703, 1590_._601_._peg_._2920, 1590_._601_._peg_._2858

Subsystem: Pantothenate and CoA biosynthesis